# Metabolic pathways - Paraurantiacibacter namhicola (part 3 of 7)
KEGG pathway anh01100
Organism: Paraurantiacibacter namhicola (Prokaryotes > Bacteria > Alphaproteobacteria > Paraurantiacibacter)
Projected from a reference pathway through KEGG orthologs, so not all of it need apply to this organism.

[Lipoic acid biosynthesis, plants and bacteria, octanoyl-ACP => dihydrolipoyl-E2/H (module M00881, complete in this genome)]
(4) [Glycine cleavage system H]-N6-octanoyl-L-lysine <=> Dihydrolipoylprotein. [Glycine cleavage system H]-N6-octanoyl-L-lysine + [Fe-S] cluster scaffold protein carrying a [4Fe-4S]2+ cluster + 2 S-Adenosyl-L-methionine + 2 Reduced [2Fe-2S] ferredoxin + 8 H+ <=> Dihydrolipoylprotein + [Fe-S] cluster scaffold protein + 2 Hydrogen sulfide + 4 Fe2+ + 2 L-Methionine + 2 5'-Deoxyadenosine + 2 Oxidized [2Fe-2S] ferredoxin (R12424, EC 2.8.1.8). Catalysed by lipoyl synthase: lipA.

[Astaxanthin biosynthesis, beta-carotene => astaxanthin (module M01044, complete in this genome)]
(1) beta-Carotene <=> Echinenone. beta-Carotene + 2 Reduced acceptor + 2 Oxygen <=> Echinenone + 2 Acceptor + 3 H2O (R05345, EC 1.14.99.63). Catalysed by beta-carotene/zeaxanthin 4-ketolase: A6F65_02210.
(2) Echinenone <=> Canthaxanthin. Echinenone + 2 Reduced acceptor + 2 Oxygen <=> Canthaxanthin + 2 Acceptor + 3 H2O (R07563, EC 1.14.99.63). Catalysed by beta-carotene/zeaxanthin 4-ketolase: A6F65_02210.
(3) Canthaxanthin <=> Phoenicoxanthin. Canthaxanthin + 2 Reduced ferredoxin + H+ + Oxygen <=> Phoenicoxanthin + 2 Oxidized ferredoxin + H2O (R07568, EC 1.14.15.24). Catalysed by beta-carotene 3-hydroxylase: A6F65_02209.
(4) Phoenicoxanthin <=> Astaxanthin. Phoenicoxanthin + 2 Reduced ferredoxin + H+ + Oxygen <=> Astaxanthin + 2 Oxidized ferredoxin + H2O (R07572, EC 1.14.15.24). Catalysed by beta-carotene 3-hydroxylase: A6F65_02209.

[Zeaxanthin biosynthesis, lycopene => beta-carotene => zeaxanthin (module M01045, complete in this genome)]
(1) Lycopene <=> gamma-Carotene (R05341, EC 5.5.1.19). Catalysed by lycopene beta-cyclase: A6F65_00932.
(2) gamma-Carotene <=> beta-Carotene (R03824, EC 5.5.1.19). Catalysed by lycopene beta-cyclase: A6F65_00932.
(3) beta-Carotene => beta-Cryptoxanthin. beta-Carotene + 2 Reduced ferredoxin + H+ + Oxygen <=> beta-Cryptoxanthin + 2 Oxidized ferredoxin + H2O (R07558, EC 1.14.15.24). Catalysed by beta-carotene 3-hydroxylase: A6F65_02209.
(4) beta-Cryptoxanthin => Zeaxanthin. beta-Cryptoxanthin + 2 Reduced ferredoxin + H+ + Oxygen <=> Zeaxanthin + 2 Oxidized ferredoxin + H2O (R07559, EC 1.14.15.24). Catalysed by beta-carotene 3-hydroxylase: A6F65_02209.

[Serine biosynthesis, glycerate-3P => serine (module M00020, complete in this genome)]
(1) 3-Phospho-D-glycerate <=> 3-Phosphonooxypyruvate. 3-Phospho-D-glycerate + NAD+ <=> 3-Phosphonooxypyruvate + NADH + H+ (R01513, EC 1.1.1.95). Catalysed by D-3-phosphoglycerate dehydrogenase / 2-oxoglutarate reductase: serA (A6F65_01075).
(2) 3-Phosphonooxypyruvate <=> O-Phospho-L-serine. O-Phospho-L-serine + 2-Oxoglutarate <=> 3-Phosphonooxypyruvate + L-Glutamate (R04173, EC 2.6.1.52). Catalysed by phosphoserine aminotransferase: serC (A6F65_01074).
(3) O-Phospho-L-serine <=> L-Serine. O-Phospho-L-serine + H2O <=> L-Serine + Orthophosphate (R00582, EC 3.1.3.3). Catalysed by phosphoserine phosphatase: serB (A6F65_01598).

[Phenylalanine biosynthesis, chorismate => phenylpyruvate => phenylalanine (module M00024, complete in this genome)]
(1) Chorismate <=> Prephenate (R01715, EC 5.4.99.5). Catalysed by chorismate mutase: tyrA (A6F65_01988).
(2) Prephenate <=> Phenylpyruvate. Prephenate <=> Phenylpyruvate + H2O + CO2 (R01373, EC 4.2.1.51). Catalysed by prephenate dehydratase: pheA (A6F65_02514).
(3) Phenylpyruvate <=> L-Phenylalanine. L-Phenylalanine + 2-Oxoglutarate <=> Phenylpyruvate + L-Glutamate (R00694, EC 2.6.1.1, 2.6.1.57, 2.6.1.9). Catalysed by aspartate aminotransferase: aspC_1 (A6F65_00628); histidinol-phosphate aminotransferase: hisC2; aromatic-amino-acid transaminase: aspC_2 (A6F65_00852).

[Tyrosine biosynthesis, chorismate => arogenate => tyrosine (module M00040, complete in this genome)]
(1) Chorismate <=> Prephenate. Reaction R01715 (tyrA), as in step 1 of module M00024.
(2) Prephenate <=> L-Arogenate. Oxaloacetate + L-Arogenate <=> L-Aspartate + Prephenate (R01731, EC 2.6.1.57). Catalysed by aromatic-amino-acid transaminase: aspC_2.
(3) L-Arogenate <=> L-Tyrosine. L-Arogenate + NAD+ <=> L-Tyrosine + CO2 + NADH + H+ (R00732, EC 1.3.1.43). Catalysed by cyclohexadieny/prephenate dehydrogenase: A6F65_00751.

[Proline biosynthesis, glutamate => proline (module M00015, complete in this genome)]
(1) L-Glutamate <=> L-Glutamyl 5-phosphate. ATP + L-Glutamate <=> ADP + L-Glutamyl 5-phosphate (R00239, EC 2.7.2.11). Catalysed by glutamate 5-kinase: proB (A6F65_02248).
(2) L-Glutamyl 5-phosphate <=> L-Glutamate 5-semialdehyde. L-Glutamate 5-semialdehyde + Orthophosphate + NADP+ <=> L-Glutamyl 5-phosphate + NADPH + H+ (R03313, EC 1.2.1.41). Catalysed by glutamate-5-semialdehyde dehydrogenase: proA (A6F65_00386).
(3) L-Glutamate 5-semialdehyde <=> (S)-1-Pyrroline-5-carboxylate. L-Glutamate 5-semialdehyde <=> (S)-1-Pyrroline-5-carboxylate + H2O (R03314). Non-enzymatic.
(4) (S)-1-Pyrroline-5-carboxylate <=> L-Proline. L-Proline + NADP+ <=> (S)-1-Pyrroline-5-carboxylate + NADPH + H+ (R01251, EC 1.5.1.2). Catalysed by pyrroline-5-carboxylate reductase: proC (A6F65_02252).

[Propanoyl-CoA metabolism, propanoyl-CoA => succinyl-CoA (module M00741, complete in this genome)]
(1) Propanoyl-CoA <=> (S)-Methylmalonyl-CoA. ATP + Propanoyl-CoA + HCO3- <=> ADP + Orthophosphate + (S)-Methylmalonyl-CoA (R01859, EC 6.4.1.3). Catalysed by propionyl-CoA carboxylase alpha subunit: accA1_1 (A6F65_00721); propionyl-CoA carboxylase beta subunit: accD5 (A6F65_00714).
(2) (S)-Methylmalonyl-CoA <=> (R)-Methylmalonyl-CoA. (R)-Methylmalonyl-CoA <=> (S)-Methylmalonyl-CoA (R02765, EC 5.1.99.1). Catalysed by methylmalonyl-CoA/ethylmalonyl-CoA epimerase: A6F65_00716.
(3) (R)-Methylmalonyl-CoA <=> Succinyl-CoA (R00833, EC 5.4.99.2). Catalysed by methylmalonyl-CoA mutase: scpA_1 (A6F65_00718).

[Pyruvate oxidation, pyruvate => acetyl-CoA (module M00307, complete in this genome)]
(1) Pyruvate + Thiamin diphosphate => 2-(alpha-Hydroxyethyl)thiamine diphosphate. Pyruvate + Thiamin diphosphate <=> 2-(alpha-Hydroxyethyl)thiamine diphosphate + CO2 (R00014, EC 1.2.4.1, 2.2.1.6). Catalysed by pyruvate dehydrogenase E1 component subunit alpha: acoA (A6F65_01750); pyruvate dehydrogenase E1 component subunit beta: bfmBAB (A6F65_01749); acetolactate synthase I/II/III large subunit: ilvB, ilvG; acetolactate synthase I/III small subunit: ilvH.
(2) 2-(alpha-Hydroxyethyl)thiamine diphosphate + Enzyme N6-(lipoyl)lysine <=> [Dihydrolipoyllysine-residue acetyltransferase] S-acetyldihydrolipoyllysine + Thiamin diphosphate (R03270, EC 1.2.4.1). Catalysed by pyruvate dehydrogenase E1 component subunit alpha: acoA; pyruvate dehydrogenase E1 component subunit beta: bfmBAB.
(3) [Dihydrolipoyllysine-residue acetyltransferase] S-acetyldihydrolipoyllysine => Acetyl-CoA + Enzyme N6-(dihydrolipoyl)lysine. Acetyl-CoA + Enzyme N6-(dihydrolipoyl)lysine <=> CoA + [Dihydrolipoyllysine-residue acetyltransferase] S-acetyldihydrolipoyllysine (R02569, EC 2.3.1.12). Catalysed by pyruvate dehydrogenase E2 component (dihydrolipoyllysine-residue acetyltransferase): pdhC (A6F65_01679).
* Alternative to steps 1-3: Pyruvate <=> Acetyl-CoA. Pyruvate + CoA + NAD+ <=> Acetyl-CoA + CO2 + NADH + H+ (R00209, EC 1.2.1.104). Catalysed by pyruvate dehydrogenase E1 component subunit alpha: acoA; pyruvate dehydrogenase E1 component subunit beta: bfmBAB; dihydrolipoyl dehydrogenase: lpd3, lpd; pyruvate dehydrogenase E2 component (dihydrolipoyllysine-residue acetyltransferase): pdhC. Alternatively: 2 Reduced ferredoxin + Acetyl-CoA + CO2 + 2 H+ <=> 2 Oxidized ferredoxin + Pyruvate + CoA (R01196, EC 1.2.7.11). Catalysed by 2-oxoglutarate/2-oxoacid ferredoxin oxidoreductase subunit alpha: korA; 2-oxoglutarate/2-oxoacid ferredoxin oxidoreductase subunit beta: korB.
(4) Enzyme N6-(dihydrolipoyl)lysine <=> Enzyme N6-(lipoyl)lysine. Reaction R07618 (lpd3, lpd), as in step 6 of module M00009.

[Phosphatidylethanolamine (PE) biosynthesis, PA => PS => PE (module M00093, complete in this genome)]
(1) Phosphatidate <=> CDP-diacylglycerol. CTP + Phosphatidate <=> Diphosphate + CDP-diacylglycerol (R01799, EC 2.7.7.41). Catalysed by phosphatidate cytidylyltransferase: cdsA (A6F65_01967).
(2) CDP-diacylglycerol <=> Phosphatidylserine. CDP-diacylglycerol + L-Serine <=> CMP + Phosphatidylserine (R01800, EC 2.7.8.8). Catalysed by CDP-diacylglycerol---serine O-phosphatidyltransferase: A6F65_01975.
(3) Phosphatidylserine <=> Phosphatidylethanolamine. Phosphatidylserine <=> Phosphatidylethanolamine + CO2 (R02055, EC 4.1.1.65). Catalysed by phosphatidylserine decarboxylase: psd (A6F65_00620), A6F65_01976.

[Arginine biosynthesis, ornithine => arginine (module M00844, complete in this genome)]
(1) Carbamoyl phosphate + L-Ornithine <=> L-Citrulline. Carbamoyl phosphate + L-Ornithine <=> Orthophosphate + L-Citrulline (R01398, EC 2.1.3.3). Catalysed by ornithine carbamoyltransferase: argF (A6F65_00282).
(2) L-Citrulline + L-Aspartate <=> N-(L-Arginino)succinate. ATP + L-Citrulline + L-Aspartate <=> AMP + Diphosphate + N-(L-Arginino)succinate (R01954, EC 6.3.4.5). Catalysed by argininosuccinate synthase: argG (A6F65_01370).
(3) N-(L-Arginino)succinate <=> L-Arginine + Fumarate. N-(L-Arginino)succinate <=> Fumarate + L-Arginine (R01086, EC 4.3.2.1). Catalysed by argininosuccinate lyase: argH1 (A6F65_01088).

[GDP-Man biosynthesis, Fru-6P => GDP-Man (module M01000, complete in this genome)]
(1) D-Fructose 6-phosphate <=> D-Mannose 6-phosphate. D-Mannose 6-phosphate <=> D-Fructose 6-phosphate (R00772, EC 5.3.1.8). Catalysed by mannose-6-phosphate isomerase: gmuF (A6F65_00095).
(2) D-Mannose 6-phosphate <=> D-Mannose 1-phosphate (R01818, EC 5.4.2.8). Catalysed by phosphomannomutase: algC (A6F65_00312).
(3) D-Mannose 1-phosphate <=> GDP-mannose. GTP + D-Mannose 1-phosphate <=> Diphosphate + GDP-mannose (R00885, EC 2.7.7.13). Catalysed by mannose-1-phosphate guanylyltransferase: algA (A6F65_00791).

[Cysteine biosynthesis, serine => cysteine (module M00021, complete in this genome)]
(1) L-Serine <=> O-Acetyl-L-serine. L-Serine + Acetyl-CoA <=> O-Acetyl-L-serine + CoA (R00586, EC 2.3.1.30). Catalysed by serine O-acetyltransferase: cysE (A6F65_02092).
(2) O-Acetyl-L-serine + Hydrogen sulfide <=> L-Cysteine. O-Acetyl-L-serine + Hydrogen sulfide <=> L-Cysteine + Acetate (R00897, EC 2.5.1.47). Catalysed by cysteine synthase: cysK_1 (A6F65_01720), cysK_2 (A6F65_02273).

[Glutathione biosynthesis, glutamate => glutathione (module M00118, complete in this genome)]
(1) L-Glutamate <=> gamma-L-Glutamyl-L-cysteine. ATP + L-Glutamate + L-Cysteine <=> ADP + Orthophosphate + gamma-L-Glutamyl-L-cysteine (R00894, EC 6.3.2.2). Catalysed by glutamate---cysteine ligase: gshA (A6F65_02063).
(2) gamma-L-Glutamyl-L-cysteine <=> Glutathione. ATP + gamma-L-Glutamyl-L-cysteine + Glycine <=> ADP + Orthophosphate + Glutathione (R00497, EC 6.3.2.3). Catalysed by glutathione synthase: gshB (A6F65_01705).

[CAM (Crassulacean acid metabolism), light (module M00169, complete in this genome)]
(1) (S)-Malate <=> Pyruvate + CO2. (S)-Malate + NADP+ <=> Pyruvate + CO2 + NADPH + H+ (R00216, EC 1.1.1.40). Catalysed by malate dehydrogenase (oxaloacetate-decarboxylating)(NADP+): tme (A6F65_00234).
(2) Pyruvate <=> Phosphoenolpyruvate. ATP + Pyruvate + Orthophosphate <=> AMP + Phosphoenolpyruvate + Diphosphate (R00206, EC 2.7.9.1). Catalysed by pyruvate, orthophosphate dikinase: ppdK (A6F65_01724).

[Proline degradation, proline => glutamate (module M00970, complete in this genome)]
(1) L-Proline <=> (S)-1-Pyrroline-5-carboxylate. L-Proline + Quinone <=> (S)-1-Pyrroline-5-carboxylate + Hydroquinone (R01253, EC 1.5.5.2). Catalysed by RHH-type transcriptional regulator, proline utilization regulon repressor / proline dehydrogenase / delta 1-pyrroline-5-carboxylate dehydrogenase: putA (A6F65_00708).
(2) (S)-1-Pyrroline-5-carboxylate <=> L-Glutamate 5-semialdehyde. L-Glutamate 5-semialdehyde <=> (S)-1-Pyrroline-5-carboxylate + H2O (R03314). Non-enzymatic.
(3) L-Glutamate 5-semialdehyde <=> L-Glutamate. L-Glutamate 5-semialdehyde + NADP+ + H2O <=> L-Glutamate + NADPH + H+ (R13148, EC 1.2.1.88). Catalysed by RHH-type transcriptional regulator, proline utilization regulon repressor / proline dehydrogenase / delta 1-pyrroline-5-carboxylate dehydrogenase: putA.

[GDP-L-Fuc biosynthesis, GDP-Man => GDP-L-Fuc (module M01016, complete in this genome)]
(1) GDP-mannose <=> GDP-4-dehydro-6-deoxy-D-mannose. GDP-mannose <=> GDP-4-dehydro-6-deoxy-D-mannose + H2O (R00888, EC 4.2.1.47). Catalysed by GDPmannose 4,6-dehydratase: gmd (A6F65_00594).
(2) GDP-4-dehydro-6-deoxy-D-mannose <=> GDP-L-fucose. GDP-L-fucose + NADP+ <=> GDP-4-dehydro-6-deoxy-D-mannose + NADPH + H+ (R05692, EC 1.1.1.271). Catalysed by GDP-L-fucose synthase: fcl (A6F65_00593).

[UDP-GlcA/GalA biosynthesis, UDP-Glc => UDP-GlcA => UDP-GalA (module M00999, complete in this genome)]
(1) UDP-glucose <=> UDP-glucuronate. UDP-glucose + H2O + 2 NAD+ <=> UDP-glucuronate + 2 NADH + 2 H+ (R00286, EC 1.1.1.22). Catalysed by UDPglucose 6-dehydrogenase: tuaD (A6F65_02235).
(2) UDP-glucuronate <=> UDP-D-galacturonate (R01385, EC 5.1.3.6). Catalysed by UDP-glucuronate 4-epimerase: rfbB (A6F65_00377).

[UDP-ManNAcA biosynthesis, UDP-GlcNAc => UDP-ManNAcA (module M01014, complete in this genome)]
(1) UDP-N-acetyl-alpha-D-glucosamine <=> UDP-N-acetyl-D-mannosamine (R00420, EC 5.1.3.14). Catalysed by UDP-N-acetylglucosamine 2-epimerase (non-hydrolysing): wecB (A6F65_00836).
(2) UDP-N-acetyl-D-mannosamine <=> UDP-N-acetyl-D-mannosaminouronate. UDP-N-acetyl-D-mannosamine + 2 NAD+ + H2O <=> UDP-N-acetyl-D-mannosaminouronate + 2 NADH + 2 H+ (R03317, EC 1.1.1.336). Catalysed by UDP-N-acetyl-D-mannosaminuronic acid dehydrogenase: wbpA (A6F65_00835).

[Reductive pentose phosphate cycle (Calvin cycle) (module M00165, partly present)]
(1) CO2 + D-Ribulose 1,5-bisphosphate <=> 3-Phospho-D-glycerate. Reaction R00024. No gene is listed for this step.
(2) 3-Phospho-D-glycerate <=> 3-Phospho-D-glyceroyl phosphate. Reaction R01512 (pgk), as in step 4 of module M00003.
(3) 3-Phospho-D-glyceroyl phosphate <=> D-Glyceraldehyde 3-phosphate. Reaction R01061 (gapA), as in step 5 of module M00003.
(4) D-Glyceraldehyde 3-phosphate <=> Glycerone phosphate. Reaction R01015 (tpiA), as in step 6 of module M00003.
(5) D-Glyceraldehyde 3-phosphate + Glycerone phosphate <=> D-Fructose 1,6-bisphosphate. Reaction R01068 (fda), as in step 7 of module M00003.
(6) D-Fructose 1,6-bisphosphate <=> D-Fructose 6-phosphate. Reaction R00762 (glpX), as in step 8 of module M00003.
(7) D-Fructose 6-phosphate + D-Glyceraldehyde 3-phosphate <=> D-Erythrose 4-phosphate + D-Xylulose 5-phosphate. Reaction R01067 (tktA), as in step 1 of module M00007.
(8) D-Erythrose 4-phosphate + Glycerone phosphate <=> Sedoheptulose 1,7-bisphosphate. Sedoheptulose 1,7-bisphosphate <=> Glycerone phosphate + D-Erythrose 4-phosphate (R01829, EC 4.1.2.13). Catalysed by fructose-bisphosphate aldolase, class I: fda.
(9) From the product of step 7: D-Erythrose 4-phosphate + D-Fructose 6-phosphate <=> Sedoheptulose 7-phosphate + D-Glyceraldehyde 3-phosphate. Reaction R08575 (tal), as in step 2 of module M00007.
(10) From the product of step 8: Sedoheptulose 1,7-bisphosphate <=> Sedoheptulose 7-phosphate. Sedoheptulose 1,7-bisphosphate + H2O <=> Sedoheptulose 7-phosphate + Orthophosphate (R01845, EC 3.1.3.11, 3.1.3.37). Catalysed by fructose-1,6-bisphosphatase II / sedoheptulose-1,7-bisphosphatase: glpX.
(11) Sedoheptulose 7-phosphate + D-Glyceraldehyde 3-phosphate <=> D-Ribose 5-phosphate + D-Xylulose 5-phosphate. Reaction R01641 (tktA), as in step 3 of module M00007.
(12) D-Ribose 5-phosphate <=> D-Ribulose 5-phosphate. Reaction R01056 (rpiB), as in step 5 of module M00007.
(13) From the product of step 11: D-Xylulose 5-phosphate <=> D-Ribulose 5-phosphate. Reaction R01529 (rpe), as in step 4 of module M00007.
(14) D-Ribulose 5-phosphate <=> D-Ribulose 1,5-bisphosphate. Reaction R01523. No gene is listed for this step.

[Tetrahydrofolate biosynthesis, GTP => THF (module M00126, partly present)]
(1) GTP <=> Formamidopyrimidine nucleoside triphosphate. GTP + H2O <=> Formamidopyrimidine nucleoside triphosphate (R00428, EC 3.5.4.16). Catalysed by GTP cyclohydrolase IA: folE (A6F65_01894).
(2) Formamidopyrimidine nucleoside triphosphate <=> 2,5-Diaminopyrimidine nucleoside triphosphate. Formamidopyrimidine nucleoside triphosphate + H2O <=> 2,5-Diaminopyrimidine nucleoside triphosphate + Formate (R05046, EC 3.5.4.16). Catalysed by GTP cyclohydrolase IA: folE.
(3) 2,5-Diaminopyrimidine nucleoside triphosphate <=> 2,5-Diamino-6-(5'-triphosphoryl-3',4'-trihydroxy-2'-oxopentyl)-amino-4-oxopyrimidine (R05048, EC 3.5.4.16). Catalysed by GTP cyclohydrolase IA: folE.
(4) 2,5-Diamino-6-(5'-triphosphoryl-3',4'-trihydroxy-2'-oxopentyl)-amino-4-oxopyrimidine <=> 7,8-Dihydroneopterin 3'-triphosphate. 7,8-Dihydroneopterin 3'-triphosphate + H2O <=> 2,5-Diamino-6-(5'-triphosphoryl-3',4'-trihydroxy-2'-oxopentyl)-amino-4-oxopyrimidine (R04639, EC 3.5.4.16). Catalysed by GTP cyclohydrolase IA: folE.
(5) 7,8-Dihydroneopterin 3'-triphosphate <=> Dihydroneopterin phosphate. Reaction R04638. No gene is listed for this step.
(6) Dihydroneopterin phosphate <=> 7,8-Dihydroneopterin. Reaction R04621. No gene is listed for this step.
* Alternative to steps 5-6: 7,8-Dihydroneopterin 3'-triphosphate <=> 7,8-Dihydroneopterin. 7,8-Dihydroneopterin 3'-triphosphate + 3 H2O <=> 7,8-Dihydroneopterin + 3 Orthophosphate (R04620, EC 3.1.3.1). Catalysed by alkaline phosphatase D: A6F65_02117.
(7) 7,8-Dihydroneopterin <=> 6-(Hydroxymethyl)-7,8-dihydropterin. Reaction R03504. No gene is listed for this step.
(8) 6-(Hydroxymethyl)-7,8-dihydropterin <=> 6-Hydroxymethyl-7,8-dihydropterin diphosphate. ATP + 6-(Hydroxymethyl)-7,8-dihydropterin <=> AMP + 6-Hydroxymethyl-7,8-dihydropterin diphosphate (R03503, EC 2.7.6.3). Catalysed by 2-amino-4-hydroxy-6-hydroxymethyldihydropteridine diphosphokinase: folK (A6F65_00801).
(9) From the product of step 7: 6-(Hydroxymethyl)-7,8-dihydropterin <=> Dihydropteroate. 6-(Hydroxymethyl)-7,8-dihydropterin + 4-Aminobenzoate <=> Dihydropteroate + H2O (R03066, EC 2.5.1.15). Catalysed by dihydropteroate synthase: folP (A6F65_01203).
(10) From the product of step 8: 6-Hydroxymethyl-7,8-dihydropterin diphosphate <=> Dihydropteroate. 6-Hydroxymethyl-7,8-dihydropterin diphosphate + 4-Aminobenzoate <=> Diphosphate + Dihydropteroate (R03067, EC 2.5.1.15). Catalysed by dihydropteroate synthase: folP.
(11) Dihydropteroate <=> Dihydrofolate. ATP + Dihydropteroate + L-Glutamate <=> ADP + Orthophosphate + Dihydrofolate (R02237, EC 6.3.2.12, 6.3.2.17). Catalysed by dihydrofolate synthase / folylpolyglutamate synthase: folC (A6F65_01425).
(12) Dihydrofolate <=> Tetrahydrofolate. Tetrahydrofolate + NAD+ <=> Dihydrofolate + NADH + H+ (R00936, EC 1.5.1.3). Catalysed by dihydrofolate reductase: dhfrIII (A6F65_00344). Alternatively: Tetrahydrofolate + NADP+ <=> Dihydrofolate + NADPH + H+ (R00939, EC 1.5.1.3). Catalysed by dihydrofolate reductase: dhfrIII.

[Pentose phosphate pathway (Pentose phosphate cycle) (module M00004, partly present)]
(1) beta-D-Glucose 6-phosphate <=> D-Glucono-1,5-lactone 6-phosphate. Reaction R02736 (zwf), as in step 1 of module M00008. Alternatively: beta-D-Glucose 6-phosphate + NAD+ <=> D-Glucono-1,5-lactone 6-phosphate + NADH + H+ (R10907, EC 1.1.1.363). Catalysed by glucose-6-phosphate 1-dehydrogenase: zwf.
(2) D-Glucono-1,5-lactone 6-phosphate <=> 6-Phospho-D-gluconate. Reaction R02035 (pgl), as in step 2 of module M00008.
(3) 6-Phospho-D-gluconate <=> D-Ribulose 5-phosphate. Reaction R01528 or R10221. No gene is listed for this step.
(4) D-Ribulose 5-phosphate <=> D-Xylulose 5-phosphate. Reaction R01529 (rpe), as in step 4 of module M00007.
(5) From the product of step 3: D-Ribulose 5-phosphate <=> D-Ribose 5-phosphate. Reaction R01056 (rpiB), as in step 5 of module M00007.
(6) D-Ribose 5-phosphate + D-Xylulose 5-phosphate <=> Sedoheptulose 7-phosphate + D-Glyceraldehyde 3-phosphate. Reaction R01641 (tktA), as in step 3 of module M00007.
(7) Sedoheptulose 7-phosphate + D-Glyceraldehyde 3-phosphate <=> D-Erythrose 4-phosphate + D-Fructose 6-phosphate. Reaction R08575 (tal), as in step 2 of module M00007.
(8) D-Erythrose 4-phosphate + D-Xylulose 5-phosphate <=> D-Fructose 6-phosphate + D-Glyceraldehyde 3-phosphate. Reaction R01067 (tktA), as in step 1 of module M00007.
(9) D-Fructose 6-phosphate <=> alpha-D-Glucose 6-phosphate. alpha-D-Glucose 6-phosphate <=> D-Fructose 6-phosphate (R13199, EC 5.3.1.9). Catalysed by glucose-6-phosphate isomerase: pgi (A6F65_01910).
(10) alpha-D-Glucose 6-phosphate <=> beta-D-Glucose 6-phosphate (R02739, EC 5.3.1.9). Catalysed by glucose-6-phosphate isomerase: pgi.

[Glycolysis (Embden-Meyerhof pathway), glucose => pyruvate (module M00001, partly present)]
(1) alpha-D-Glucose <=> alpha-D-Glucose 6-phosphate. ATP + alpha-D-Glucose <=> ADP + alpha-D-Glucose 6-phosphate (R01786, EC 2.7.1.2). Catalysed by glucokinase: glk (A6F65_02448).
(2) alpha-D-Glucose 6-phosphate <=> D-Fructose 6-phosphate. Reaction R13199 (pgi), as in step 9 of module M00004.
(3) D-Fructose 6-phosphate <=> D-Fructose 1,6-bisphosphate. Reaction R00756 or R05805. No gene is listed for this step.
(4) D-Fructose 1,6-bisphosphate <=> Glycerone phosphate + D-Glyceraldehyde 3-phosphate. Reaction R01068 (fda), as in step 7 of module M00003.
(5) Glycerone phosphate <=> D-Glyceraldehyde 3-phosphate. Reaction R01015 (tpiA), as in step 6 of module M00003.
(6) D-Glyceraldehyde 3-phosphate <=> 3-Phospho-D-glyceroyl phosphate. Reaction R01061 (gapA), as in step 5 of module M00003.
(7) 3-Phospho-D-glyceroyl phosphate <=> 3-Phospho-D-glycerate. Reaction R01512 (pgk), as in step 4 of module M00003.
(8) 3-Phospho-D-glycerate <=> 2-Phospho-D-glycerate. Reaction R01518 (gpmA), as in step 3 of module M00003.
(9) 2-Phospho-D-glycerate <=> Phosphoenolpyruvate. Reaction R00658 (eno), as in step 2 of module M00003.
(10) Phosphoenolpyruvate <=> Pyruvate. ATP + Pyruvate <=> ADP + Phosphoenolpyruvate (R00200, EC 2.7.1.40). Catalysed by pyruvate kinase: ttuE (A6F65_00179).

[Riboflavin biosynthesis, plants and bacteria, GTP => riboflavin/FMN/FAD (module M00125, partly present)]
(1) GTP <=> 2,5-Diamino-6-(5-phospho-D-ribosylamino)pyrimidin-4(3H)-one. GTP + 4 H2O <=> Formate + 2,5-Diamino-6-(5-phospho-D-ribosylamino)pyrimidin-4(3H)-one + 2 Orthophosphate (R00425, EC 3.5.4.25). Catalysed by GTP cyclohydrolase II: ribBA_1 (A6F65_00622); 3,4-dihydroxy 2-butanone 4-phosphate synthase / GTP cyclohydrolase II: ribBA_2 (A6F65_01635).
(2) 2,5-Diamino-6-(5-phospho-D-ribosylamino)pyrimidin-4(3H)-one <=> 5-Amino-6-(5'-phosphoribosylamino)uracil. 2,5-Diamino-6-(5-phospho-D-ribosylamino)pyrimidin-4(3H)-one + H2O <=> 5-Amino-6-(5'-phosphoribosylamino)uracil + Ammonia (R03459, EC 3.5.4.26). Catalysed by diaminohydroxyphosphoribosylaminopyrimidine deaminase / 5-amino-6-(5-phosphoribosylamino)uracil reductase: ribD (A6F65_00855).
(3) 5-Amino-6-(5'-phosphoribosylamino)uracil <=> 5-Amino-6-(5'-phospho-D-ribitylamino)uracil. 5-Amino-6-(5'-phospho-D-ribitylamino)uracil + NADP+ <=> 5-Amino-6-(5'-phosphoribosylamino)uracil + NADPH + H+ (R03458, EC 1.1.1.193). Catalysed by diaminohydroxyphosphoribosylaminopyrimidine deaminase / 5-amino-6-(5-phosphoribosylamino)uracil reductase: ribD.
(4) 5-Amino-6-(5'-phospho-D-ribitylamino)uracil <=> 5-Amino-6-(1-D-ribitylamino)uracil. Reaction R07280. No gene is listed for this step.
(5) New starting compound: D-Ribulose 5-phosphate <=> L-3,4-Dihydroxybutan-2-one 4-phosphate. D-Ribulose 5-phosphate <=> L-3,4-Dihydroxybutan-2-one 4-phosphate + Formate (R07281, EC 4.1.99.12). Catalysed by 3,4-dihydroxy 2-butanone 4-phosphate synthase / GTP cyclohydrolase II: ribBA_2.
(6) 5-Amino-6-(1-D-ribitylamino)uracil + L-3,4-Dihydroxybutan-2-one 4-phosphate <=> 6,7-Dimethyl-8-(D-ribityl)lumazine. 5-Amino-6-(1-D-ribitylamino)uracil + L-3,4-Dihydroxybutan-2-one 4-phosphate <=> 6,7-Dimethyl-8-(D-ribityl)lumazine + 2 H2O + Orthophosphate (R04457, EC 2.5.1.78). Catalysed by 6,7-dimethyl-8-ribityllumazine synthase: ribH1 (A6F65_01634).
(7) 6,7-Dimethyl-8-(D-ribityl)lumazine <=> Riboflavin. 2 6,7-Dimethyl-8-(D-ribityl)lumazine <=> Riboflavin + 5-Amino-6-(1-D-ribitylamino)uracil (R00066, EC 2.5.1.9). Catalysed by riboflavin synthase: ribE (A6F65_00854).
(8) Riboflavin <=> FMN. ATP + Riboflavin <=> ADP + FMN (R00549, EC 2.7.1.26). Catalysed by riboflavin kinase / FMN adenylyltransferase: ribF (A6F65_00346).
(9) FMN <=> FAD. ATP + FMN <=> Diphosphate + FAD (R00161, EC 2.7.7.2). Catalysed by riboflavin kinase / FMN adenylyltransferase: ribF.

[Leucine degradation, leucine => acetoacetate + acetyl-CoA (module M00036, partly present)]
(1) L-Leucine <=> 4-Methyl-2-oxopentanoate. L-Leucine + 2-Oxoglutarate <=> 4-Methyl-2-oxopentanoate + L-Glutamate (R01090, EC 2.6.1.42). Catalysed by branched-chain amino acid aminotransferase: ilvE.
(2) 4-Methyl-2-oxopentanoate + Enzyme N6-(lipoyl)lysine => [Dihydrolipoyllysine-residue (2-methylpropanoyl)transferase] S-(3-methylbutanoyl)dihydrolipoyllysine. 4-Methyl-2-oxopentanoate + Thiamin diphosphate <=> 3-Methyl-1-hydroxybutyl-ThPP + CO2 (R07601, EC 1.2.4.4). Catalysed by 2-oxoisovalerate dehydrogenase E1 component subunit alpha: bkdA1 (A6F65_01538); 2-oxoisovalerate dehydrogenase E1 component subunit beta: bkdA2 (A6F65_01539). Then: 3-Methyl-1-hydroxybutyl-ThPP + Enzyme N6-(lipoyl)lysine <=> [Dihydrolipoyllysine-residue (2-methylpropanoyl)transferase] S-(3-methylbutanoyl)dihydrolipoyllysine + Thiamin diphosphate (R07602, EC 1.2.4.4). Catalysed by 2-oxoisovalerate dehydrogenase E1 component subunit alpha: bkdA1; 2-oxoisovalerate dehydrogenase E1 component subunit beta: bkdA2.
(3) [Dihydrolipoyllysine-residue (2-methylpropanoyl)transferase] S-(3-methylbutanoyl)dihydrolipoyllysine <=> 3-Methylbutanoyl-CoA + Enzyme N6-(dihydrolipoyl)lysine. 3-Methylbutanoyl-CoA + Enzyme N6-(dihydrolipoyl)lysine <=> CoA + [Dihydrolipoyllysine-residue (2-methylpropanoyl)transferase] S-(3-methylbutanoyl)dihydrolipoyllysine (R04097, EC 2.3.1.168). Catalysed by 2-oxoisovalerate dehydrogenase E2 component (dihydrolipoyl transacylase): bkdB (A6F65_01540).
(4) Enzyme N6-(dihydrolipoyl)lysine <=> Enzyme N6-(lipoyl)lysine. Reaction R07618 (lpd3, lpd), as in step 6 of module M00009.
(5) From the product of step 3: 3-Methylbutanoyl-CoA <=> 3-Methylcrotonyl-CoA. 3-Methylbutanoyl-CoA + FAD <=> 3-Methylcrotonyl-CoA + FADH2 (R04095, EC 1.3.8.4, 1.3.8.7). Catalysed by acyl-CoA dehydrogenase: acrC_2; isovaleryl-CoA dehydrogenase: acdA_1 (A6F65_00650).
(6) 3-Methylcrotonyl-CoA <=> 3-Methylglutaconyl-CoA. ATP + 3-Methylcrotonyl-CoA + HCO3- <=> ADP + Orthophosphate + 3-Methylglutaconyl-CoA (R04138, EC 6.4.1.4). Catalysed by 3-methylcrotonyl-CoA carboxylase alpha subunit: accA1_2 (A6F65_00928); 3-methylcrotonyl-CoA carboxylase beta subunit: A6F65_00651.
(7) 3-Methylglutaconyl-CoA <=> (S)-3-Hydroxy-3-methylglutaryl-CoA. Reaction R02085. No gene is listed for this step.
(8) (S)-3-Hydroxy-3-methylglutaryl-CoA <=> Acetoacetate. (S)-3-Hydroxy-3-methylglutaryl-CoA <=> Acetyl-CoA + Acetoacetate (R01360, EC 4.1.3.4). Catalysed by hydroxymethylglutaryl-CoA lyase: yngG (A6F65_00064).

[Methionine biosynthesis, aspartate => homoserine => methionine (module M00017, partly present)]
(1) L-Aspartate <=> 4-Phospho-L-aspartate. Reaction R00480 (ask), as in step 1 of module M00016.
(2) 4-Phospho-L-aspartate <=> L-Aspartate 4-semialdehyde. Reaction R02291 (asd2), as in step 2 of module M00016.
(3) L-Aspartate 4-semialdehyde <=> L-Homoserine. Reaction R01773 (hom), as in step 3 of module M00018. Alternatively: Reaction R01775 (hom), as in step 3 of module M00018.
(4) L-Homoserine <=> O-Succinyl-L-homoserine. Succinyl-CoA + L-Homoserine <=> CoA + O-Succinyl-L-homoserine (R01777, EC 2.3.1.46). Catalysed by homoserine O-acetyltransferase/O-succinyltransferase: metX (A6F65_00753).
(5) O-Succinyl-L-homoserine <=> L-Cystathionine. Reaction R03260. No gene is listed for this step.
(6) From the product of step 3: L-Homoserine <=> O-Phospho-L-homoserine. Reaction R01771 (thrB), as in step 4 of module M00018.
(7) O-Phospho-L-homoserine <=> L-Cystathionine. Reaction R13363. No gene is listed for this step.
(8) L-Cystathionine <=> L-Homocysteine. L-Cystathionine + H2O <=> L-Homocysteine + Ammonia + Pyruvate (R01286, EC 4.4.1.13). Catalysed by cysteine-S-conjugate beta-lyase: metC (A6F65_02239).
(9) L-Homocysteine <=> L-Methionine. 5-Methyltetrahydrofolate + L-Homocysteine <=> Tetrahydrofolate + L-Methionine (R00946, EC 2.1.1.13). Catalysed by 5-methyltetrahydrofolate--homocysteine methyltransferase: acsE (A6F65_00127), metH_2 (A6F65_02056), metH_3 (A6F65_02057).

[Heme biosynthesis, plants and bacteria, glutamate => heme (module M00121, partly present)]
(1) L-Glutamate <=> L-Glutamyl-tRNA(Glu). tRNA(Glu) + L-Glutamate + ATP <=> L-Glutamyl-tRNA(Glu) + Diphosphate + AMP (R05578, EC 6.1.1.17). Catalysed by glutamyl-tRNA synthetase: gltX_1 (A6F65_00182), gltX_3 (A6F65_01781).
(2) L-Glutamyl-tRNA(Glu) <=> (S)-4-Amino-5-oxopentanoate. Reaction R04109. No gene is listed for this step.
(3) (S)-4-Amino-5-oxopentanoate <=> 5-Aminolevulinate. Reaction R02272. No gene is listed for this step.
(4) 5-Aminolevulinate <=> Porphobilinogen. 2 5-Aminolevulinate <=> Porphobilinogen + 2 H2O (R00036, EC 4.2.1.24). Catalysed by porphobilinogen synthase: hemB (A6F65_00401).
(5) Porphobilinogen <=> Hydroxymethylbilane. 4 Porphobilinogen + H2O <=> Hydroxymethylbilane + 4 Ammonia (R00084, EC 2.5.1.61). Catalysed by hydroxymethylbilane synthase: hemC (A6F65_01058).
(6) Hydroxymethylbilane <=> Uroporphyrinogen III. Hydroxymethylbilane <=> Uroporphyrinogen III + H2O (R03165, EC 4.2.1.75). Catalysed by uroporphyrinogen-III synthase: A6F65_01059.
(7) Uroporphyrinogen III <=> Coproporphyrinogen III. Uroporphyrinogen III <=> Coproporphyrinogen III + 4 CO2 (R03197, EC 4.1.1.37). Catalysed by uroporphyrinogen decarboxylase: hemE (A6F65_00430).
(8) Coproporphyrinogen III <=> Protoporphyrinogen IX. Coproporphyrinogen III + Oxygen <=> Protoporphyrinogen IX + 2 CO2 + 2 H2O (R03220, EC 1.3.3.3). Catalysed by coproporphyrinogen III oxidase: hemF (A6F65_01008).
(9) Protoporphyrinogen IX <=> Protoporphyrin. Protoporphyrinogen IX + 3 Acceptor <=> Protoporphyrin + 3 Reduced acceptor (R12605, EC 1.3.99.-). Catalysed by protoporphyrinogen IX oxidase: A6F65_00429.
(10) Protoporphyrin <=> Heme. Protoporphyrin + Fe2+ <=> Heme + 2 H+ (R00310, EC 4.98.1.1). Catalysed by protoporphyrin/coproporphyrin ferrochelatase: hemH (A6F65_00809).

[C5 isoprenoid biosynthesis, non-mevalonate pathway (module M00096, partly present)]
(1) D-Glyceraldehyde 3-phosphate + Pyruvate <=> 1-Deoxy-D-xylulose 5-phosphate. Pyruvate + D-Glyceraldehyde 3-phosphate <=> 1-Deoxy-D-xylulose 5-phosphate + CO2 (R05636, EC 2.2.1.7). Catalysed by 1-deoxy-D-xylulose-5-phosphate synthase: dxs (A6F65_00525).
(2) 1-Deoxy-D-xylulose 5-phosphate <=> 2-C-Methyl-D-erythritol 4-phosphate. 2-C-Methyl-D-erythritol 4-phosphate + NADP+ <=> 1-Deoxy-D-xylulose 5-phosphate + NADPH + H+ (R05688, EC 1.1.1.267). Catalysed by 1-deoxy-D-xylulose-5-phosphate reductoisomerase: dxr (A6F65_01966).
